Carbon fixation in photosynthetic organisms in Pyrococcus sp. (strain NA2)
Subsystem of Path2Models BMID000000140533, a genome-scale metabolic model of Pyrococcus sp. (strain NA2). It holds 16 reactions and 15 genes.
The model assigns no subsystems; reactions are grouped by the KEGG pathway of their KEGG reaction, so a group may be only a fragment of its pathway. Arrows are two-way because the pipeline did not curate directions.

reaction | equation | compartment | EC | gene rule | PMID
MNXR2184_i: D-fructose-1,6-bisphosphate D-glyceraldehyde-3-phosphate-lyase (glycerone-phosphate-forming) | D-fructofuranose 1,6-bisphosphate(4-) <-> D-glyceraldehyde 3-phosphate + glycerone phosphate | intracellular | 4.1.2.13 | fba or fbp | -
MNXR5115_i: D-glyceraldehyde-3-phosphate aldose-ketose-isomerase | glycerone phosphate <-> D-glyceraldehyde 3-phosphate | intracellular | 5.3.1.1 | tpiA | -
MNXR2549_i: D-glyceraldehyde-3-phosphate:NAD+ oxidoreductase (phosphorylating) | H(+) + NADH(2-) + 3-phosphonato-D-glyceroyl phosphate(4-) <-> D-glyceraldehyde 3-phosphate + NAD(+) + phosphate | intracellular | 1.2.1.12, 1.2.1.13, 1.2.1.59 | PNA2_RS02210 | -
MNXR2550_i: D-glyceraldehyde-3-phosphate:NADP+ oxidoreductase (phosphorylating) | H(+) + 3-phosphonato-D-glyceroyl phosphate(4-) + NADPH <-> NADP(+) + D-glyceraldehyde 3-phosphate + phosphate | intracellular | 1.2.1.13, 1.2.1.59 | PNA2_RS02210 | -
MNXR56324_i: Sedoheptulose-7-phosphate:D-glyceraldehyde-3-phosphate glycolaldehyde transferase | sedoheptulose 7-phosphate(2-) + D-glyceraldehyde 3-phosphate <-> D-xylulose 5-phosphate(2-) + D-ribose 5-phosphate | intracellular | 2.2.1.1 | PNA2_RS01665 or PNA2_RS01670 | -
MNXR55894_i: D-ribose-5-phosphate aldose-ketose-isomerase | D-ribulose 5-phosphate(2-) <-> D-ribose 5-phosphate | intracellular | 5.3.1.20, 5.3.1.6 | rpiA | -
MNXR35646_i: D-Fructose 6-phosphate:D-glyceraldehyde-3-phosphate glycolaldehyde transferase | D-xylulose 5-phosphate(2-) + D-erythrose 4-phosphate(2-) <-> D-glyceraldehyde 3-phosphate + beta-D-fructofuranose 6-phosphate(2-) | intracellular | 2.2.1.1 | PNA2_RS01665 or PNA2_RS01670 | -
MNXR39683_i: D-Fructose-1,6-bisphosphate 1-phosphohydrolase | H2O + D-fructofuranose 1,6-bisphosphate(4-) <-> beta-D-fructofuranose 6-phosphate(2-) + phosphate | intracellular | 3.1.3.11 | fbp or pfkC or PNA2_RS06110 | -
MNXR3470_i: (S)-malate:NAD+ oxidoreductase (decarboxylating) | NAD(+) + (S)-malate <-> NADH(2-) + CO(2) + pyruvate | intracellular | 1.1.1.38, 1.1.1.39, 1.1.1.40, 4.1.1.3 | PNA2_RS09365 | -
MNXR4381_i: phosphate:oxaloacetate carboxy-lyase (adding phosphate;phosphoenolpyruvate-forming) | H(+) + oxaloacetate + phosphate <-> CO(2) + H2O + phosphoenolpyruvate | intracellular | 4.1.1.31 | ppcA or PNA2_RS04745 | -
MNXR4589_i: 3-phospho-D-glycerate carboxy-lyase (dimerizing; D-ribulose-1,5-bisphosphate-forming) | 2 H(+) + 2 3-phospho-D-glycerate <-> D-ribulose 1,5-bisphosphate(4-) + CO(2) + H2O | intracellular | 4.1.1.39 | rbcL | -
MNXR4383_i: ATP:oxaloacetate carboxy-lyase (transphosphorylating;phosphoenolpyruvate-forming) | CO(2) + ADP + phosphoenolpyruvate <-> ATP + oxaloacetate | intracellular | 4.1.1.49 | ppcA or PNA2_RS04745 | -
MNXR32641_i: L-Aspartate:2-oxoglutarate aminotransferase | oxaloacetate + L-glutamate <-> 2-oxoglutarate + L-aspartate(1-) | intracellular | 2.6.1.1 | PNA2_RS07165 | -
MNXR32635_i: L-Alanine:2-oxoglutarate aminotransferase | pyruvate + L-glutamate <-> 2-oxoglutarate + L-alanine zwitterion | intracellular | 2.6.1.2 | PNA2_RS07165 | -
MNXR2186_i: Sedoheptulose 1,7-bisphosphate D-glyceraldehyde-3-phosphate-lyase | D-erythrose 4-phosphate(2-) + glycerone phosphate <-> sedoheptulose 1,7-bisphosphate(4-) | intracellular | 4.1.2.-, 4.1.2.13 | fba or fbp | -
MNXR4189_i: ATP:3-phospho-D-glycerate 1-phosphotransferase | 3-phosphonato-D-glyceroyl phosphate(4-) + ADP <-> 3-phospho-D-glycerate + ATP | intracellular | 2.7.2.3 | PNA2_RS08625 | -

Genes: fba, fbp, tpiA, pfkC, PNA2_RS06110, PNA2_RS08625, PNA2_RS02210, PNA2_RS01665, PNA2_RS01670, rpiA, PNA2_RS07165, ppcA, PNA2_RS04745, PNA2_RS09365, rbcL